AGORA2 Bacillus cereus VDM021: Glycerophospholipid metabolism (part 1 of 2)
Organism: Bacillus cereus VDM021
203 reactions and 95 genes.

1. 1,3-propanediol dehydrogenase, reversible (13PPDHr), EC 1.1.1.202
   3-Hydroxypropanal + proton + Nicotinamide adenine dinucleotide - reduced <-> Propane-1,3-diol + Nicotinamide adenine dinucleotide  (cytosol)
   Genes: WP_016131376.1 or WP_016131376.1

2. 14-methyl-hexa-decanoyl-ACP[acyl-carrier-protein] transferase (AIHPDCOATA), EC 2.3.1.180
   14-methyl-hexa-decanoyl-ACP + Coenzyme A <-> acyl carrier protein + fa12coa,Anteiso-C17:0 CoA Anteisoheptadecanoyl-CoA  (cytosol)
   Genes: KOY_RS20430 or WP_016115975.1

3. 2-methylbutanoyl-CoA[acyl-carrier-protein] transferase (2MBCOATA), EC 2.3.1.180
   2-methylbutanoyl-CoA(4-) + acyl carrier protein <-> 2-methylbutanoyl-ACP,2-methylbutyryl-ACP + Coenzyme A  (cytosol)
   Genes: KOY_RS20430 or WP_016115975.1

4. 12-methyl-tetra-decanoyl-ACP[acyl-carrier-protein] transferase (AIPDCOATA), EC 2.3.1.180
   12-methyl-tetra-decanoyl-ACP + Coenzyme A <-> acyl carrier protein + fa4coa,Anteiso-C15:0 CoA Anteisopentadecanoyl-CoA  (cytosol)
   Genes: WP_016115975.1 or KOY_RS20430

5. 2-methylpropionyl-CoA[acyl-carrier-protein] transferase (IBCOATA), EC 2.3.1.180
   acyl carrier protein + isobutyryl-CoA(4-) <-> 2-methylpropionyl-ACP,isobutyryl-ACP + Coenzyme A  (cytosol)
   Genes: KOY_RS20430 or WP_016115975.1

6. 14-methyl-pentadecanoyl-ACP[acyl-carrier-protein] transferase (IHDCOATA), EC 2.3.1.180
   14-methyl-pentadecanoyl-ACP + Coenzyme A <-> acyl carrier protein + fa6coa,Iso-C16:0 CoA Isohexadecanoyl-CoA  (cytosol)
   Genes: KOY_RS20430 or WP_016115975.1

7. 15-methyl-hexa-decanoyl-ACP[acyl-carrier-protein] transferase (IHPDCOATA), EC 2.3.1.180
   15-methyl-hexa-decanoyl-ACP + Coenzyme A <-> acyl carrier protein + fa11coa, Iso-C17:0 CoA Isoheptadecanoyl-CoA  (cytosol)
   Genes: KOY_RS20430 or WP_016115975.1

8. 13-methyl-tetra-decanoyl-ACP[acyl-carrier-protein] transferase (IPDCOATA), EC 2.3.1.180
   13-methyl-tetra-decanoyl-ACP + Coenzyme A <-> acyl carrier protein + fa3coa,Iso-C15:0 CoA Isopentadecanoyl-CoA  (cytosol)
   Genes: KOY_RS20430 or WP_016115975.1

9. 12-methyl-tridecanoyl-ACP[acyl-carrier-protein] transferase (ITDCOATA), EC 2.3.1.180
   12-methyl-tridecanoyl-ACP + Coenzyme A <-> acyl carrier protein + fa1coa,Iso-C14:0 CoA Isotetradecanoyl-CoA  (cytosol)
   Genes: KOY_RS20430 or WP_016115975.1

10. 3-methylbutanoyl-CoA[acyl-carrier-protein] transferase (IVCOATA), EC 2.3.1.180
   acyl carrier protein + Isovaleryl-CoA <-> 3-methylbutanoyl-ACP,isovaleryl-ACP + Coenzyme A  (cytosol)
   Genes: KOY_RS20430 or WP_016115975.1

11. hexadecanoyl-ACP[acyl-carrier-protein] transferase (PMTCOATA), EC 2.3.1.180
   Coenzyme A + Palmitoyl-ACP (n-C16:0ACP) <-> acyl carrier protein + Palmitoyl-CoA (n-C16:0CoA)  (cytosol)
   Genes: KOY_RS20430 or WP_016115975.1

12. stearyl-ACP[acyl-carrier-protein] transferase (STCOATA), EC 2.3.1.180
   Coenzyme A + Octadecanoyl-ACP (n-C18:0ACP) <-> acyl carrier protein + Stearoyl-CoA (n-C18:0CoA)  (cytosol)
   Genes: WP_016115975.1 or KOY_RS20430

13. tetradecanoyl-ACP[acyl-carrier-protein] transferase (TDCOATA), EC 2.3.1.180
   Coenzyme A + Myristoyl-ACP (n-C14:0ACP) <-> acyl carrier protein + Tetradecanoyl-CoA (n-C14:0CoA)  (cytosol)
   Genes: KOY_RS20430 or WP_016115975.1

14. myristoyl-1-acylglycerol-3-phosphate O-acyltransferase (ACOAAGPAT140), EC 2.3.1.51
   1-tetradecanoyl-sn-glycerol 3-phosphate + Tetradecanoyl-CoA (n-C14:0CoA) -> Coenzyme A + 1,2-ditetradecanoyl-sn-glycerol 3-phosphate  (cytosol)
   Genes: KOY_RS11150 or KOY_RS26640

15. CDP-diacylglycerol synthetase (n-C14:0) (DASYN140), EC 2.7.7.41
   CTP + proton + 1,2-ditetradecanoyl-sn-glycerol 3-phosphate -> CDP-1,2-ditetradecanoylglycerol + Diphosphate  (cytosol)
   Genes: WP_016115954.1 or KOY_RS20280

16. Phosphatidylglycerol synthase (n-C14:0) (PGSA140), EC 2.7.8.5
   CDP-1,2-ditetradecanoylglycerol + Glycerol 3-phosphate -> CMP + proton + Phosphatidylglycerophosphate (ditetradecanoyl, n-C14:0)  (cytosol)
   Genes: KOY_RS20065 or WP_016115919.1

17. phosphatidylglycerol phosphate phosphatase (n-C14:0) (PGPP140), EC 3.1.3.27
   Water + Phosphatidylglycerophosphate (ditetradecanoyl, n-C14:0) -> Phosphatidylglycerol (ditetradecanoyl, n-C14:0) + hydrogenphosphate  (cytosol)
   Genes: WP_016112363.1 or (KOY_RS24970 or WP_016132621.1 or KOY_RS06700 or KOY_RS11440 or WP_016132766.1 or WP_016116749.1)

18. myristoyl-cardiolipin synthase (CLPNS140), EC 2.7.8.-
   2 Phosphatidylglycerol (ditetradecanoyl, n-C14:0) <-> cardiolipin (tetratetradecanoyl, n-C14:0) + Glycerol  (cytosol)
   Genes: KOY_RS09005 or KOY_RS02180 or KOY_RS10520 or KOY_RS04565 or KOY_RS06125 or WP_016114321.1 or KOY_RS09350 or KOY_RS05545

19. palmitoyl-cardiolipin synthase (CLPNS160), EC 2.7.8.-
   2 Phosphatidylglycerol (dihexadecanoyl, n-C16:0) <-> cardiolipin (tetrahexadecanoyl, n-C16:0) + Glycerol  (cytosol)
   Genes: KOY_RS02180 or KOY_RS09005 or KOY_RS05545 or KOY_RS09350 or WP_016114321.1 or KOY_RS10520 or KOY_RS04565 or KOY_RS06125

20. stearoyl-cardiolipin synthase (CLPNS180), EC 2.7.8.-
   2 Phosphatidylglycerol (dioctadecanoyl, n-C18:0) <-> cardiolipin (tetraoctadecanoyl, n-C18:0) + Glycerol  (cytosol)
   Genes: KOY_RS02180 or KOY_RS09005 or KOY_RS05545 or WP_016114321.1 or KOY_RS09350 or KOY_RS10520 or KOY_RS04565 or KOY_RS06125

21. anteisopentadecanoyl-cardiolipin synthase (CLPNSAI15), EC 2.7.8.-
   2 Phosphatidylglycerol (12-methyl-tetradecanoyl, anteiso-C15) <-> cardiolipin (12-methyl-tetradecanoyl, anteiso-C15) + Glycerol  (cytosol)
   Genes: WP_016114321.1 or KOY_RS09350 or KOY_RS05545 or KOY_RS10520 or KOY_RS04565 or KOY_RS06125 or KOY_RS09005 or KOY_RS02180

22. anteisoheptadecanoyl-cardiolipin synthase (CLPNSAI17), EC 2.7.8.-
   2 Phosphatidylglycerol (14-methyl-hexadecanoyl, anteiso-C17) <-> cardiolipin (14-methyl-hexadecanoyl, anteiso-C17) + Glycerol  (cytosol)
   Genes: KOY_RS09005 or KOY_RS02180 or WP_016114321.1 or KOY_RS09350 or KOY_RS05545 or KOY_RS10520 or KOY_RS04565 or KOY_RS06125

23. isotetradecanoyl-cardiolipin synthase (CLPNSI14), EC 2.7.8.-
   2 Phosphatidylglycerol (12-methyltridecanoyl, iso-C14) <-> cardiolipin (12-methyl-tridecanoyl, iso-C14) + Glycerol  (cytosol)
   Genes: KOY_RS09005 or KOY_RS02180 or KOY_RS04565 or KOY_RS10520 or KOY_RS06125 or WP_016114321.1 or KOY_RS09350 or KOY_RS05545

24. isopentadecanoyl-cardiolipin synthase (CLPNSI15), EC 2.7.8.-
   2 Phosphatidylglycerol (13-methyltetradecanoyl, iso-C15) <-> cardiolipin (13-methyl-tetradecanoyl, iso-C15) + Glycerol  (cytosol)
   Genes: KOY_RS02180 or KOY_RS09005 or KOY_RS05545 or KOY_RS09350 or WP_016114321.1 or KOY_RS10520 or KOY_RS04565 or KOY_RS06125

25. isohexadecanoyl-cardiolipin synthase (CLPNSI16), EC 2.7.8.-
   2 Phosphatidylglycerol (14-methylpentadecanoyl, iso-C16) <-> cardiolipin (14-methyl-pentadecanoyl, iso-C16) + Glycerol  (cytosol)
   Genes: KOY_RS05545 or WP_016114321.1 or KOY_RS09350 or KOY_RS06125 or KOY_RS10520 or KOY_RS04565 or KOY_RS02180 or KOY_RS09005

26. isoheptadecanoyl-cardiolipin synthase (CLPNSI17), EC 2.7.8.-
   2 Phosphatidylglycerol (15-methyl-hexadecanoyl, iso-C17) <-> cardiolipin (15-methyl-hexadecanoyl, iso-C17) + Glycerol  (cytosol)
   Genes: KOY_RS05545 or KOY_RS09350 or WP_016114321.1 or KOY_RS06125 or KOY_RS10520 or KOY_RS04565 or KOY_RS02180 or KOY_RS09005

27. Glycerol Kinase (GLYK), EC 2.7.1.30
   ATP + Glycerol -> ADP + Glycerol 3-phosphate + proton  (cytosol)
   Genes: WP_016113654.1 or KOY_RS05425

28. glycerol-3-phosphate acyltransferase (C12:0) (G3PAT120), EC 2.3.1.15
   Dodecanoyl-ACP (n-C12:0ACP) + Glycerol 3-phosphate -> 1-acyl-sn-glycerol 3-phosphate(2-) + acyl carrier protein  (cytosol)
   Genes: (WP_033671174.1 or WP_016131792.1) or (KOY_RS20435 and KOY_RS19025)

29. 1-tetradecanoyl-sn-glycerol 3-phosphate O-acyltransferase (n-C12:0) (AGPAT120), EC 2.3.1.51
   1-acyl-sn-glycerol 3-phosphate(2-) + Dodecanoyl-ACP (n-C12:0ACP) -> acyl carrier protein + 1,2-didodecanoyl-sn-glycerol 3-phosphate  (cytosol)
   Genes: KOY_RS26640 or KOY_RS11150

30. CDP-diacylglycerol synthetase (n-C12:0) (DASYN120), EC 2.7.7.41
   CTP + proton + 1,2-didodecanoyl-sn-glycerol 3-phosphate -> CDP-1,2-didodecanoylglycerol + Diphosphate  (cytosol)
   Genes: KOY_RS20280 or WP_016115954.1

31. Phosphatidylglycerol synthase (n-C12:0) (PGSA120), EC 2.7.8.5
   CDP-1,2-didodecanoylglycerol + Glycerol 3-phosphate -> CMP + proton + Phosphatidylglycerophosphate (didodecanoyl, n-C12:0)  (cytosol)
   Genes: KOY_RS20065 or WP_016115919.1

32. phosphatidylglycerol phosphate phosphatase (n-C14:0) (PGPP120), EC 3.1.3.27
   Water + Phosphatidylglycerophosphate (didodecanoyl, n-C12:0) -> Phosphatidylglycerol (didodecanoyl, n-C12:0) + hydrogenphosphate  (cytosol)
   Genes: WP_016112363.1 or (KOY_RS11440 or KOY_RS06700 or WP_016132766.1 or WP_016116749.1 or KOY_RS24970 or WP_016132621.1)

33. Phosphatidylserine syntase (n-C12:0) (PSSA120), EC 2.7.8.8
   CDP-1,2-didodecanoylglycerol + L-serine -> CMP + proton + phosphatidylserine (didodecanoyl, n-C12:0)  (cytosol)
   Genes: WP_026008425.1 or KOY_RS07320 or WP_016115000.1 or KOY_RS12895

34. Phosphatidylserine decarboxylase (n-C12:0) (PSD120), EC 4.1.1.65
   proton + phosphatidylserine (didodecanoyl, n-C12:0) -> Carbon dioxide + phosphatidylethanolamine (didodecanoyl, n-C12:0)  (cytosol)
   Genes: WP_016116394.1 or KOY_RS22870

35. Lysophospholipase L1 (2-acylglycerophosphotidate, n-C12:0) (LPLIPAL1A120), EC 3.1.1.5
   1-acyl-sn-glycerol 3-phosphate(2-) + Water -> laurate + Glycerol 3-phosphate + proton  (cytosol)
   Genes: (KOY_RS09560 or KOY_RS24960) or (WP_016116747.1 or WP_016114416.1)

36. glycerol-3-phosphate acyltransferase (C14:0) (G3PAT140), EC 2.3.1.15
   Glycerol 3-phosphate + Myristoyl-ACP (n-C14:0ACP) -> 1-tetradecanoyl-sn-glycerol 3-phosphate + acyl carrier protein  (cytosol)
   Genes: (WP_033671174.1 or WP_016131792.1) or (KOY_RS20435 and KOY_RS19025)

37. 1-tetradecanoyl-sn-glycerol 3-phosphate O-acyltransferase (n-C14:0) (AGPAT140), EC 2.3.1.51
   1-tetradecanoyl-sn-glycerol 3-phosphate + Myristoyl-ACP (n-C14:0ACP) -> acyl carrier protein + 1,2-ditetradecanoyl-sn-glycerol 3-phosphate  (cytosol)
   Genes: KOY_RS11150 or KOY_RS26640

38. Lysophospholipase L1 (2-acylglycerophosphotidate, n-C14:0) (LPLIPAL1A140), EC 3.1.1.5
   1-tetradecanoyl-sn-glycerol 3-phosphate + Water -> Glycerol 3-phosphate + proton + tetradecanoate (n-C14:0)  (cytosol)
   Genes: (KOY_RS24960 or KOY_RS09560) or (WP_016116747.1 or WP_016114416.1)

39. glycerol-3-phosphate acyltransferase (C14:1) (G3PAT141), EC 2.3.1.15
   Glycerol 3-phosphate + cis-tetradec-7-enoyl-[acyl-carrier protein] (n-C14:1) -> 1-tetradec-7-enoyl-sn-glycerol 3-phosphate + acyl carrier protein  (cytosol)
   Genes: (WP_033671174.1 or WP_016131792.1) or (KOY_RS20435 and KOY_RS19025)

40. 1-tetradec-7-enoyl-sn-glycerol 3-phosphate O-acyltransferase (n-C14:1) (AGPAT141), EC 2.3.1.51
   1-tetradec-7-enoyl-sn-glycerol 3-phosphate + cis-tetradec-7-enoyl-[acyl-carrier protein] (n-C14:1) -> acyl carrier protein + 1,2-ditetradec-7-enoyl-sn-glycerol 3-phosphate  (cytosol)
   Genes: KOY_RS11150 or KOY_RS26640

41. CDP-diacylglycerol synthetase (n-C14:1) (DASYN141), EC 2.7.7.41
   CTP + proton + 1,2-ditetradec-7-enoyl-sn-glycerol 3-phosphate -> CDP-1,2-ditetradec-7-enoylglycerol + Diphosphate  (cytosol)
   Genes: WP_016115954.1 or KOY_RS20280

42. Phosphatidylglycerol synthase (n-C14:1) (PGSA141), EC 2.7.8.5
   CDP-1,2-ditetradec-7-enoylglycerol + Glycerol 3-phosphate -> CMP + proton + Phosphatidylglycerophosphate (ditetradec-7-enoyl, n-C14:1)  (cytosol)
   Genes: WP_016115919.1 or KOY_RS20065

43. phosphatidylglycerol phosphate phosphatase (n-C14:1) (PGPP141), EC 3.1.3.27
   Water + Phosphatidylglycerophosphate (ditetradec-7-enoyl, n-C14:1) -> Phosphatidylglycerol (ditetradec-7-enoyl, n-C14:1) + hydrogenphosphate  (cytosol)
   Genes: WP_016112363.1 or (KOY_RS11440 or KOY_RS06700 or WP_016132766.1 or WP_016116749.1 or KOY_RS24970 or WP_016132621.1)

44. Phosphatidylserine syntase (n-C14:1) (PSSA141), EC 2.7.8.8
   CDP-1,2-ditetradec-7-enoylglycerol + L-serine -> CMP + proton + phosphatidylserine (ditetradec-7-enoyl, n-C14:1)  (cytosol)
   Genes: WP_016115000.1 or KOY_RS12895 or WP_026008425.1 or KOY_RS07320

45. Phosphatidylserine decarboxylase (n-C14:1) (PSD141), EC 4.1.1.65
   proton + phosphatidylserine (ditetradec-7-enoyl, n-C14:1) -> Carbon dioxide + phosphatidylethanolamine (ditetradec-7-enoyl, n-C14:1)  (cytosol)
   Genes: WP_016116394.1 or KOY_RS22870

46. Lysophospholipase L1 (2-acylglycerophosphotidate, n-C14:1) (LPLIPAL1A141), EC 3.1.1.5
   1-tetradec-7-enoyl-sn-glycerol 3-phosphate + Water -> Glycerol 3-phosphate + proton + tetradecenoate (n-C14:1)  (cytosol)
   Genes: (KOY_RS24960 or KOY_RS09560) or (WP_016114416.1 or WP_016116747.1)

47. glycerol-3-phosphate acyltransferase (C16:0) (G3PAT160), EC 2.3.1.15
   Glycerol 3-phosphate + Palmitoyl-ACP (n-C16:0ACP) -> 1-hexadecanoyl-sn-glycerol 3-phosphate + acyl carrier protein  (cytosol)
   Genes: (WP_016131792.1 or WP_033671174.1) or (KOY_RS19025 and KOY_RS20435)

48. palmitoyl-1-acylglycerol-3-phosphate O-acyltransferase (ACOAAGPAT160), EC 2.3.1.51
   1-hexadecanoyl-sn-glycerol 3-phosphate + Palmitoyl-CoA (n-C16:0CoA) -> Coenzyme A + 1,2-dihexadecanoyl-sn-glycerol 3-phosphate  (cytosol)
   Genes: KOY_RS26640 or KOY_RS11150

49. CDP-diacylglycerol synthetase (n-C16:0) (DASYN160), EC 2.7.7.41
   CTP + proton + 1,2-dihexadecanoyl-sn-glycerol 3-phosphate -> CDP-1,2-dihexadecanoylglycerol + Diphosphate  (cytosol)
   Genes: WP_016115954.1 or KOY_RS20280

50. Phosphatidylglycerol synthase (n-C16:0) (PGSA160), EC 2.7.8.5
   CDP-1,2-dihexadecanoylglycerol + Glycerol 3-phosphate -> CMP + proton + Phosphatidylglycerophosphate (dihexadecanoyl, n-C16:0)  (cytosol)
   Genes: KOY_RS20065 or WP_016115919.1

51. phosphatidylglycerol phosphate phosphatase (n-C16:0) (PGPP160), EC 3.1.3.27
   Water + Phosphatidylglycerophosphate (dihexadecanoyl, n-C16:0) -> Phosphatidylglycerol (dihexadecanoyl, n-C16:0) + hydrogenphosphate  (cytosol)
   Genes: WP_016112363.1 or (WP_016116749.1 or WP_016132766.1 or KOY_RS06700 or KOY_RS11440 or WP_016132621.1 or KOY_RS24970)

52. Phosphatidylserine syntase (n-C16:0) (PSSA160), EC 2.7.8.8
   CDP-1,2-dihexadecanoylglycerol + L-serine -> CMP + proton + phosphatidylserine (dihexadecanoyl, n-C16:0)  (cytosol)
   Genes: KOY_RS07320 or WP_026008425.1 or WP_016115000.1 or KOY_RS12895

53. Phosphatidylserine decarboxylase (n-C16:0) (PSD160), EC 4.1.1.65
   proton + phosphatidylserine (dihexadecanoyl, n-C16:0) -> Carbon dioxide + phosphatidylethanolamine (dihexadecanoyl, n-C16:0)  (cytosol)
   Genes: WP_016116394.1 or KOY_RS22870

54. 1-hexadecanoyl-sn-glycerol 3-phosphate O-acyltransferase (n-C16:0) (AGPAT160), EC 2.3.1.51
   1-hexadecanoyl-sn-glycerol 3-phosphate + Palmitoyl-ACP (n-C16:0ACP) -> acyl carrier protein + 1,2-dihexadecanoyl-sn-glycerol 3-phosphate  (cytosol)
   Genes: KOY_RS11150 or KOY_RS26640

55. Lysophospholipase L1 (2-acylglycerophosphotidate, n-C16:0) (LPLIPAL1A160), EC 3.1.1.5
   1-hexadecanoyl-sn-glycerol 3-phosphate + Water -> Glycerol 3-phosphate + proton + Hexadecanoate (n-C16:0)  (cytosol)
   Genes: (KOY_RS24960 or KOY_RS09560) or (WP_016114416.1 or WP_016116747.1)

56. glycerol-3-phosphate acyltransferase (C16:1) (G3PAT161), EC 2.3.1.15
   Glycerol 3-phosphate + cis-hexadec-9-enoyl-[acyl-carrier protein] (n-C16:1) -> 1-hexadec-9-enoyl-sn-glycerol 3-phosphate + acyl carrier protein  (cytosol)
   Genes: (WP_016131792.1 or WP_033671174.1) or (KOY_RS20435 and KOY_RS19025)

57. 1-hexadec-7-enoyl-sn-glycerol 3-phosphate O-acyltransferase (n-C16:1) (AGPAT161), EC 2.3.1.51
   1-hexadec-9-enoyl-sn-glycerol 3-phosphate + cis-hexadec-9-enoyl-[acyl-carrier protein] (n-C16:1) -> acyl carrier protein + 1,2-dihexadec-9-enoyl-sn-glycerol 3-phosphate  (cytosol)
   Genes: KOY_RS11150 or KOY_RS26640

58. CDP-diacylglycerol synthetase (n-C16:1) (DASYN161), EC 2.7.7.41
   CTP + proton + 1,2-dihexadec-9-enoyl-sn-glycerol 3-phosphate -> CDP-1,2-dihexadec-9-enoylglycerol + Diphosphate  (cytosol)
   Genes: WP_016115954.1 or KOY_RS20280

59. Phosphatidylglycerol synthase (n-C16:1) (PGSA161), EC 2.7.8.5
   CDP-1,2-dihexadec-9-enoylglycerol + Glycerol 3-phosphate -> CMP + proton + Phosphatidylglycerophosphate (dihexadec-9-enoyl, n-C16:1)  (cytosol)
   Genes: WP_016115919.1 or KOY_RS20065

60. phosphatidylglycerol phosphate phosphatase (n-C16:1) (PGPP161), EC 3.1.3.27
   Water + Phosphatidylglycerophosphate (dihexadec-9-enoyl, n-C16:1) -> Phosphatidylglycerol (dihexadec-9-enoyl, n-C16:1) + hydrogenphosphate  (cytosol)
   Genes: WP_016112363.1 or (KOY_RS24970 or WP_016132621.1 or WP_016132766.1 or KOY_RS06700 or KOY_RS11440 or WP_016116749.1)

61. Phosphatidylserine syntase (n-C16:1) (PSSA161), EC 2.7.8.8
   CDP-1,2-dihexadec-9-enoylglycerol + L-serine -> CMP + proton + phosphatidylserine (dihexadec-9-enoyl, n-C16:1)  (cytosol)
   Genes: WP_026008425.1 or KOY_RS07320 or WP_016115000.1 or KOY_RS12895

62. Phosphatidylserine decarboxylase (n-C16:1) (PSD161), EC 4.1.1.65
   proton + phosphatidylserine (dihexadec-9-enoyl, n-C16:1) -> Carbon dioxide + phosphatidylethanolamine (dihexadec-9enoyl, n-C16:1)  (cytosol)
   Genes: WP_016116394.1 or KOY_RS22870

63. Lysophospholipase L1 (2-acylglycerophosphotidate, n-C16:1) (LPLIPAL1A161), EC 3.1.1.5
   1-hexadec-9-enoyl-sn-glycerol 3-phosphate + Water -> Glycerol 3-phosphate + proton + Hexadecenoate (n-C16:1)  (cytosol)
   Genes: (KOY_RS24960 or KOY_RS09560) or (WP_016114416.1 or WP_016116747.1)

64. glycerol-3-phosphate acyltransferase (C18:0) (G3PAT180), EC 2.3.1.15
   Glycerol 3-phosphate + Octadecanoyl-ACP (n-C18:0ACP) -> 1-octadecanoyl-sn-glycerol 3-phosphate + acyl carrier protein  (cytosol)
   Genes: (WP_033671174.1 or WP_016131792.1) or (KOY_RS19025 and KOY_RS20435)

65. stearoyl-1-acylglycerol-3-phosphate O-acyltransferase (ACOAAGPAT180), EC 2.3.1.51
   1-octadecanoyl-sn-glycerol 3-phosphate + Stearoyl-CoA (n-C18:0CoA) -> Coenzyme A + 1,2-dioctadecanoyl-sn-glycerol 3-phosphate  (cytosol)
   Genes: KOY_RS11150 or KOY_RS26640

66. CDP-diacylglycerol synthetase (n-C18:0) (DASYN180), EC 2.7.7.41
   CTP + proton + 1,2-dioctadecanoyl-sn-glycerol 3-phosphate -> CDP-1,2-dioctadecanoylglycerol + Diphosphate  (cytosol)
   Genes: WP_016115954.1 or KOY_RS20280

67. Phosphatidylglycerol synthase (n-C18:0) (PGSA180), EC 2.7.8.5
   CDP-1,2-dioctadecanoylglycerol + Glycerol 3-phosphate -> CMP + proton + Phosphatidylglycerophosphate (dioctadecanoyl, n-C18:0)  (cytosol)
   Genes: KOY_RS20065 or WP_016115919.1

68. phosphatidylglycerol phosphate phosphatase (n-C18:0) (PGPP180), EC 3.1.3.27
   Water + Phosphatidylglycerophosphate (dioctadecanoyl, n-C18:0) -> Phosphatidylglycerol (dioctadecanoyl, n-C18:0) + hydrogenphosphate  (cytosol)
   Genes: WP_016112363.1 or (KOY_RS24970 or WP_016132621.1 or KOY_RS06700 or KOY_RS11440 or WP_016132766.1 or WP_016116749.1)

69. Phosphatidylserine syntase (n-C18:0) (PSSA180), EC 2.7.8.8
   CDP-1,2-dioctadecanoylglycerol + L-serine -> CMP + proton + phosphatidylserine (dioctadecanoyl, n-C18:0)  (cytosol)
   Genes: WP_026008425.1 or KOY_RS07320 or WP_016115000.1 or KOY_RS12895

70. Phosphatidylserine decarboxylase (n-C18:0) (PSD180), EC 4.1.1.65
   proton + phosphatidylserine (dioctadecanoyl, n-C18:0) -> Carbon dioxide + phosphatidylethanolamine (dioctadecanoyl, n-C18:0)  (cytosol)
   Genes: WP_016116394.1 or KOY_RS22870

71. Phosphatidate phosphatase (n-C18:0) (PAPA180), EC 3.1.3.4
   Water + 1,2-dioctadecanoyl-sn-glycerol 3-phosphate -> 1,2-Diacyl-sn-glycerol (dioctadecanoyl, n-C18:0) + hydrogenphosphate  (cytosol)

72. diacylglycerol kinase (n-C18:0) (DAGK180), EC 2.7.1.107
   1,2-Diacyl-sn-glycerol (dioctadecanoyl, n-C18:0) + ATP -> ADP + proton + 1,2-dioctadecanoyl-sn-glycerol 3-phosphate  (cytosol)
   Genes: WP_003194652.1 or KOY_RS22685 or WP_016116364.1

73. 1-octadecanoyl-sn-glycerol 3-phosphate O-acyltransferase (n-C18:0) (AGPAT180), EC 2.3.1.51
   1-octadecanoyl-sn-glycerol 3-phosphate + Octadecanoyl-ACP (n-C18:0ACP) -> acyl carrier protein + 1,2-dioctadecanoyl-sn-glycerol 3-phosphate  (cytosol)
   Genes: KOY_RS11150 or KOY_RS26640

74. Lysophospholipase L1 (2-acylglycerophosphotidate, n-C18:0) (LPLIPAL1A180), EC 3.1.1.5
   1-octadecanoyl-sn-glycerol 3-phosphate + Water -> Glycerol 3-phosphate + proton + octadecanoate (n-C18:0)  (cytosol)
   Genes: (KOY_RS24960 or KOY_RS09560) or (WP_016114416.1 or WP_016116747.1)

75. glycerol-3-phosphate acyltransferase (C18:1) (G3PAT181), EC 2.3.1.15
   Glycerol 3-phosphate + cis-octadec-11-enoyl-[acyl-carrier protein] (n-C18:1) -> 1-octadec-11-enoyl-sn-glycerol 3-phosphate + acyl carrier protein  (cytosol)
   Genes: (WP_033671174.1 or WP_016131792.1) or (KOY_RS19025 and KOY_RS20435)

76. 1-octadec-7-enoyl-sn-glycerol 3-phosphate O-acyltransferase (n-C18:1) (AGPAT181), EC 2.3.1.51
   1-octadec-11-enoyl-sn-glycerol 3-phosphate + cis-octadec-11-enoyl-[acyl-carrier protein] (n-C18:1) -> acyl carrier protein + 1,2-dioctadec-11-enoyl-sn-glycerol 3-phosphate  (cytosol)
   Genes: KOY_RS11150 or KOY_RS26640

77. CDP-diacylglycerol synthetase (n-C18:1) (DASYN181), EC 2.7.7.41
   CTP + proton + 1,2-dioctadec-11-enoyl-sn-glycerol 3-phosphate -> CDP-1,2-dioctadec-11-enoylglycerol + Diphosphate  (cytosol)
   Genes: WP_016115954.1 or KOY_RS20280

78. Phosphatidylglycerol synthase (n-C18:1) (PGSA181), EC 2.7.8.5
   CDP-1,2-dioctadec-11-enoylglycerol + Glycerol 3-phosphate -> CMP + proton + Phosphatidylglycerophosphate (dioctadec-11-enoyl, n-C18:1)  (cytosol)
   Genes: WP_016115919.1 or KOY_RS20065

79. phosphatidylglycerol phosphate phosphatase (n-C18:1) (PGPP181), EC 3.1.3.27
   Water + Phosphatidylglycerophosphate (dioctadec-11-enoyl, n-C18:1) -> Phosphatidylglycerol (dioctadec-11-enoyl, n-C18:1) + hydrogenphosphate  (cytosol)
   Genes: WP_016112363.1 or (KOY_RS24970 or WP_016132621.1 or WP_016132766.1 or KOY_RS06700 or KOY_RS11440 or WP_016116749.1)

80. Phosphatidylserine syntase (n-C18:1) (PSSA181), EC 2.7.8.8
   CDP-1,2-dioctadec-11-enoylglycerol + L-serine -> CMP + proton + phosphatidylserine (dioctadec-11-enoyl, n-C18:1)  (cytosol)
   Genes: KOY_RS12895 or WP_016115000.1 or WP_026008425.1 or KOY_RS07320

81. Phosphatidylserine decarboxylase (n-C18:1) (PSD181), EC 4.1.1.65
   proton + phosphatidylserine (dioctadec-11-enoyl, n-C18:1) -> Carbon dioxide + phosphatidylethanolamine (dioctadec-11-enoyl, n-C18:1)  (cytosol)
   Genes: WP_016116394.1 or KOY_RS22870

82. Lysophospholipase L1 (2-acylglycerophosphotidate, n-C18:1) (LPLIPAL1A181), EC 3.1.1.5
   1-octadec-11-enoyl-sn-glycerol 3-phosphate + Water -> Glycerol 3-phosphate + proton + octadecenoate (n-C18:1)  (cytosol)
   Genes: (KOY_RS24960 or KOY_RS09560) or (WP_016116747.1 or WP_016114416.1)

83. anteisopentadecanoyl-glycerol-3-phosphate O-acyltransferase (G3PATAI15), EC 2.3.1.15
   fa4coa,Anteiso-C15:0 CoA Anteisopentadecanoyl-CoA + Glycerol 3-phosphate + proton -> 1-anteisopentadecanoyl-sn-glycerol 3-phosphate (12-methyl-tetradecanoyl, anteiso-C15) + Coenzyme A  (cytosol)
   Genes: (WP_016131792.1 or WP_033671174.1) or (KOY_RS19025 and KOY_RS20435)

84. anteisopentadecanoyl-1-acylglycerol-3-phosphate O-acyltransferase (ACOAAGPATAI15), EC 2.3.1.51
   1-anteisopentadecanoyl-sn-glycerol 3-phosphate (12-methyl-tetradecanoyl, anteiso-C15) + fa4coa,Anteiso-C15:0 CoA Anteisopentadecanoyl-CoA -> Coenzyme A + proton + 1,2-dianteisopentadecanoyl-sn-glycerol 3-phosphate (12-methyl-tetradecanoyl, anteiso-C15)  (cytosol)
   Genes: KOY_RS26640 or KOY_RS11150

85. anteisopentadecanoyl-phosphatidate cytidylyltransferase (DASYNAI15), EC 2.7.7.41
   CTP + proton + 1,2-dianteisopentadecanoyl-sn-glycerol 3-phosphate (12-methyl-tetradecanoyl, anteiso-C15) -> CDP-1,2-dianteisopentadecanoylglycerol (12-methyl-tetradecanoyl, anteiso-C15) + Diphosphate  (cytosol)
   Genes: KOY_RS20280 or WP_016115954.1

86. anteisopentadecanoyl-CDPdiacylglycerolsn-glycerol-3-phosphate 3-phosphatidyltransferase (PGSAAI15), EC 2.7.8.5
   CDP-1,2-dianteisopentadecanoylglycerol (12-methyl-tetradecanoyl, anteiso-C15) + Glycerol 3-phosphate -> CMP + proton + Phosphatidylglycerophosphate (12-methyl-tetradecanoyl, anteiso-C15)  (cytosol)
   Genes: KOY_RS20065 or WP_016115919.1

87. anteisopentadecanoyl-Phosphatidylglycerophosphate phosphohydrolase (PGPPAI15), EC 3.1.3.27
   Water + Phosphatidylglycerophosphate (12-methyl-tetradecanoyl, anteiso-C15) -> Phosphatidylglycerol (12-methyl-tetradecanoyl, anteiso-C15) + hydrogenphosphate  (cytosol)
   Genes: WP_016112363.1 or (KOY_RS24970 or WP_016132621.1 or WP_016132766.1 or KOY_RS06700 or KOY_RS11440 or WP_016116749.1)

88. anteisopentadecanoyl-CDPdiacylglycerol-serine O-phosphatidyltransferase (PSSAAI15), EC 2.7.8.8
   CDP-1,2-dianteisopentadecanoylglycerol (12-methyl-tetradecanoyl, anteiso-C15) + L-serine -> CMP + proton + Phosphatidylserine (12-methyl-tetradecanoyl, anteiso-C15)  (cytosol)
   Genes: WP_016115000.1 or KOY_RS12895 or WP_026008425.1 or KOY_RS07320

89. anteisopentadecanoyl-phosphatidylserine decarboxylase (PSDAI15), EC 4.1.1.65
   proton + Phosphatidylserine (12-methyl-tetradecanoyl, anteiso-C15) -> Carbon dioxide + Phosphatidylethanolamine (12-methyl-tetradecanoyl, anteiso-C15)  (cytosol)
   Genes: WP_016116394.1 or KOY_RS22870

90. anteisoheptadecanoyl-glycerol-3-phosphate O-acyltransferase (G3PATAI17), EC 2.3.1.15
   fa12coa,Anteiso-C17:0 CoA Anteisoheptadecanoyl-CoA + Glycerol 3-phosphate -> 1-anteisoheptadecanoyl-sn-glycerol 3-phosphate (14-methyl-hexadecanoyl, anteiso-C17) + Coenzyme A  (cytosol)
   Genes: (WP_033671174.1 or WP_016131792.1) or (KOY_RS20435 and KOY_RS19025)

91. anteisoheptadecanoyl-1-acylglycerol-3-phosphate O-acyltransferase (ACOAAGPATAI17), EC 2.3.1.51
   1-anteisoheptadecanoyl-sn-glycerol 3-phosphate (14-methyl-hexadecanoyl, anteiso-C17) + fa12coa,Anteiso-C17:0 CoA Anteisoheptadecanoyl-CoA -> Coenzyme A + 1,2-dianteisoheptadecanoyl-sn-glycerol 3-phosphate (14-methyl-hexadecanoyl, anteiso-C17)  (cytosol)
   Genes: KOY_RS26640 or KOY_RS11150

92. anteisoheptadecanoyl-phosphatidate cytidylyltransferase (DASYNAI17), EC 2.7.7.41
   CTP + proton + 1,2-dianteisoheptadecanoyl-sn-glycerol 3-phosphate (14-methyl-hexadecanoyl, anteiso-C17) -> CDP-1,2-dianteisoheptadecanoylglycerol (14-methyl-hexadecanoyl, anteiso-C17) + Diphosphate  (cytosol)
   Genes: WP_016115954.1 or KOY_RS20280

93. anteisoheptadecanoyl-CDPdiacylglycerolsn-glycerol-3-phosphate 3-phosphatidyltransferase (PGSAAI17), EC 2.7.8.5
   CDP-1,2-dianteisoheptadecanoylglycerol (14-methyl-hexadecanoyl, anteiso-C17) + Glycerol 3-phosphate -> CMP + proton + Phosphatidylglycerophosphate (14-methyl-hexadecanoyl, anteiso-C17)  (cytosol)
   Genes: KOY_RS20065 or WP_016115919.1

94. anteisoheptadecanoyl-Phosphatidylglycerophosphate phosphohydrolase (PGPPAI17), EC 3.1.3.27
   Water + Phosphatidylglycerophosphate (14-methyl-hexadecanoyl, anteiso-C17) -> Phosphatidylglycerol (14-methyl-hexadecanoyl, anteiso-C17) + hydrogenphosphate  (cytosol)
   Genes: WP_016112363.1 or (WP_016132621.1 or KOY_RS24970 or WP_016116749.1 or KOY_RS11440 or KOY_RS06700 or WP_016132766.1)

95. anteisoheptadecanoyl-CDPdiacylglycerol-serine O-phosphatidyltransferase (PSSAAI17), EC 2.7.8.8
   CDP-1,2-dianteisoheptadecanoylglycerol (14-methyl-hexadecanoyl, anteiso-C17) + L-serine -> CMP + proton + Phosphatidylserine (14-methyl-hexadecanoyl, anteiso-C17)  (cytosol)
   Genes: WP_016115000.1 or KOY_RS12895 or KOY_RS07320 or WP_026008425.1

96. anteisoheptadecanoyl-phosphatidylserine decarboxylase (PSDAI17), EC 4.1.1.65
   proton + Phosphatidylserine (14-methyl-hexadecanoyl, anteiso-C17) -> Carbon dioxide + Phosphatidylethanolamine (14-methyl-hexadecanoyl, anteiso-C17)  (cytosol)
   Genes: KOY_RS22870 or WP_016116394.1

97. anteisoheptadecanoyl-phosphatidic acid phosphatase (PAAI17P), EC 3.1.3.4
   Water + 1,2-dianteisoheptadecanoyl-sn-glycerol 3-phosphate (14-methyl-hexadecanoyl, anteiso-C17) -> 1,2-Dianteisoheptadecanoyl-sn-glycerol + hydrogenphosphate  (cytosol)

98. anteisoheptadecanoyl-UDP-glucosyltransferase (monoglucosyl) (AIHDUDPMG)
   1,2-Dianteisoheptadecanoyl-sn-glycerol + UDPglucose <-> proton + Monoglucosyl-1,2 dianteisoheptadecanoylglycerol + UDP  (cytosol)
   Genes: KOY_RS03905

99. anteisoheptadecanoyl-UDP-glucosyltransferase (diglucosyl) (AIHDUPDG)
   Monoglucosyl-1,2 dianteisoheptadecanoylglycerol + UDPglucose <-> Diglucosyl-1,2 dianteisoheptadecanoylglycerol + proton + UDP  (cytosol)
   Genes: KOY_RS03905

100. anteisoheptadecanoyl-Diacylglycerol kinase (IAHDGK), EC 2.7.1.107
   1,2-Dianteisoheptadecanoyl-sn-glycerol + ATP -> ADP + proton + 1,2-dianteisoheptadecanoyl-sn-glycerol 3-phosphate (14-methyl-hexadecanoyl, anteiso-C17)  (cytosol)
   Genes: WP_003194652.1 or KOY_RS22685 or WP_016116364.1

101. isotetradecanoyl-glycerol-3-phosphate O-acyltransferase (G3PATI14), EC 2.3.1.15
   Glycerol 3-phosphate + proton + fa1coa,Iso-C14:0 CoA Isotetradecanoyl-CoA -> 1-isotetradecanoyl-sn-glycerol 3-phosphate (12-methyl-tridecanoyl, iso-C14) + Coenzyme A  (cytosol)
   Genes: (WP_016131792.1 or WP_033671174.1) or (KOY_RS20435 and KOY_RS19025)

102. isotetradecanoyl-1-acylglycerol-3-phosphate O-acyltransferase (ACOAAGPATI14), EC 2.3.1.51
   1-isotetradecanoyl-sn-glycerol 3-phosphate (12-methyl-tridecanoyl, iso-C14) + fa1coa,Iso-C14:0 CoA Isotetradecanoyl-CoA -> Coenzyme A + proton + 1,2-diisotetradecanoyl-sn-glycerol 3-phosphate (12-methyl-tridecanoyl, iso-C14)  (cytosol)
   Genes: KOY_RS26640 or KOY_RS11150